Enterobacter-Hormaechei (paromita98/RECONSTRUCTION-OF-GENOME-SCALE-METABOLIC-MODEL): coenzyme A biosynthesis I (prokaryotic)
Organism: Enterobacter hormaechei
5 reactions and 3 genes.

1. (R)-4'-Phosphopantothenate:L-cysteine ligase (rxn09177_c0), EC 6.3.2.5
   CTP + L-Cysteine + 4-phosphopantothenate → PPi + 2 H+ + CMP + (R)-4'-Phosphopantothenoyl-L-cysteine  (cytosol)
   Genes: NZ_CP035385_1_130256_129054

2. N-[(R)-4'-Phosphopantothenoyl]-L-cysteine carboxy-lyase (rxn02341_c0), EC 4.1.1.36
   H+ + (R)-4'-Phosphopantothenoyl-L-cysteine → CO2 + Phosphopantetheine  (cytosol)
   Genes: NZ_CP035385_1_130256_129054

3. ATP:pantetheine-4'-phosphate adenylyltransferase (rxn02175_c0), EC 2.7.7.3
   ATP + Phosphopantetheine ⇌ PPi + Dephospho-CoA  (cytosol)
   Genes: NZ_CP035385_1_133109_132633

4. ATP:dephospho-CoA 3'-phosphotransferase (rxn00100_c0), EC 2.7.1.24
   ATP + Dephospho-CoA → H+ + ADP + CoA  (cytosol)
   Genes: NZ_CP035385_1_738908_738291

5. (R)-4'-Phosphopantothenate:L-cysteine ligase (rxn12512_c0), EC 6.3.2.5
   ATP + L-Cysteine + 4-phosphopantothenate → PPi + 2 H+ + AMP + (R)-4'-Phosphopantothenoyl-L-cysteine  (cytosol)
   Genes: NZ_CP035385_1_130256_129054